Pathway: Chloroalkane and chloroalkene degradation - Brevundimonas sp. SGAir0440
KEGG pathway brev00625
Organism: Brevundimonas sp. SGAir0440 (Prokaryotes > Bacteria > Alphaproteobacteria > Brevundimonas)
Projected from a reference pathway through KEGG orthologs, so not all of it need apply to this organism.
Class: Metabolism > Xenobiotics biodegradation and metabolism

[Reactions]
  trans-3-Chloro-2-propene-1-ol => trans-3-Chloroallyl aldehyde. trans-3-Chloro-2-propene-1-ol + NAD+ <=> trans-3-Chloroallyl aldehyde + NADH + H+ (R05233, EC 1.1.1.1). Catalysed by S-(hydroxymethyl)glutathione dehydrogenase / alcohol dehydrogenase: E7T10_14245.
  cis-3-Chloro-2-propene-1-ol => cis-3-Chloroallyl aldehyde. cis-3-Chloro-2-propene-1-ol + NAD+ <=> cis-3-Chloroallyl aldehyde + NADH + H+ (R05234, EC 1.1.1.1). Catalysed by S-(hydroxymethyl)glutathione dehydrogenase / alcohol dehydrogenase: E7T10_14245.
